Path2Models BMID000000141609: Porphyrin and chlorophyll metabolism
Organism: Rhizobium loti (strain MAFF303099)
56 reactions and 75 genes.
The model assigns no subsystems; reactions are grouped by the KEGG pathway of their KEGG reaction, so a group may be only a fragment of its pathway. Arrows are two-way because the pipeline did not curate directions.

1. succinyl-CoA:glycine C-succinyltransferase (decarboxylating) (MNXR628_i), EC 2.3.1.37
   H(+) + glycine + succinyl-CoA(5-) <=> CoA + CO(2) + 5-aminolevulinate  (intracellular)
   Genes: mll5695 or mll6600
   KEGG R00830

2. 5-aminolevulinate hydro-lyase (adding 5-aminolevulinate and cyclizing; porphobilinogen-forming) (MNXR4380_i), EC 4.2.1.24
   H(+) + 2 H2O + porphobilinogen(1-) <=> 2 5-aminolevulinate  (intracellular)
   Genes: mll8390 or MetaCyc_GJ9L_6650_MONOMER
   KEGG R00036

3. (S)-4-Amino-5-oxopentanoate 4,5-aminomutase (MNXR2422_i), EC 5.4.3.8
   5-aminolevulinate <=> (S)-4-amino-5-oxopentanoic acid zwitterion  (intracellular)
   Genes: mll5149 or MetaCyc_GJ9L_4009_MONOMER
   KEGG R02272

4. L-glutamate-semialdehyde: NADP+ oxidoreductase(L-glutamyl-tRNA(Glu)-forming) (MNXR48203_i), EC 1.2.1.70
   H(+) + NADPH + L-glutamyl-tRNA(Glu) <=> (S)-4-amino-5-oxopentanoic acid zwitterion + NADP(+) + tRNA(Glu)  (intracellular)
   KEGG R04109

5. R05812 (MNXR55165_i), EC 1.3.1.54
   H(+) + cobalt-precorrin-6A + NADPH <=> NADP(+) + cobalt-dihydro-precorrin 6  (intracellular)
   Genes: mll1382
   KEGG R05812

6. precorrin-6Y:NADP+ oxidoreductase (MNXR32809_i), EC 1.3.1.54
   H(+) + H(+) + precorrin-6A + NADPH <=> NADP(+) + precorrin-6B  (intracellular)
   Genes: mll1382
   KEGG R05150

7. magnesium-protoporphyrin-IX 13-monomethyl ester,NADPH:oxygen oxidoreductase (hydroxylating) (MNXR51738_i), EC 1.14.13.81
   H2O + NADP(+) + 131-hydroxy-magnesium-protoporphyrin IX 13-monomethyl ester <=> H(+) + dioxygen + NADPH + magnesium-protoporphyrin IX 13-monomethyl ester  (intracellular)
   Genes: mll4828
   KEGG R06265

8. R06268 (MNXR60055_i)
   H2O + an oxidized electron acceptor + magnesium-protoporphyrin IX 13-monomethyl ester <=> AH2 + 131-hydroxy-magnesium-protoporphyrin IX 13-monomethyl ester  (intracellular)
   Genes: mll4828
   KEGG R06268

9. R06270 (MNXR60057_i)
   AH2 + divinyl protochlorophyllide a <=> an oxidized electron acceptor + 131-oxo-magnesium-protoporphyrin IX 13-monomethyl ester  (intracellular)
   Genes: mll4828
   KEGG R06270

10. R06269 (MNXR60056_i)
   AH2 + 131-oxo-magnesium-protoporphyrin IX 13-monomethyl ester <=> an oxidized electron acceptor + 131-hydroxy-magnesium-protoporphyrin IX 13-monomethyl ester  (intracellular)
   Genes: mll4828
   KEGG R06269

11. magnesium-protoporphyrin-IX 13-monomethyl ester,NADPH:oxygen oxidoreductase (hydroxylating) (MNXR37660_i), EC 1.14.13.81
   2 H2O + NADP(+) + 131-oxo-magnesium-protoporphyrin IX 13-monomethyl ester <=> H(+) + dioxygen + NADPH + 131-hydroxy-magnesium-protoporphyrin IX 13-monomethyl ester  (intracellular)
   Genes: mll4828
   KEGG R06266

12. Coproporphyrinogen:oxygen oxidoreductase(decarboxylating) (MNXR1272_i), EC 1.3.3.3
   2 H(+) + dioxygen + coproporphyrinogen III(4-) <=> 2 CO(2) + 2 H2O + protoporphyrinogen(2-)  (intracellular)
   Genes: mlr2722 or mll5815 or mll6408 or mlr4627 or mlr6390 or mlr6633 or MetaCyc_GJ9L_3596_MONOMER or MetaCyc_GJ9L_4561_MONOMER or MetaCyc_GJ9L_5057_MONOMER or MetaCyc_GJ9L_5073_MONOMER or MetaCyc_GJ9L_5253_MONOMER or MetaCyc_GJ9L_2121_MONOMER
   KEGG R03220

13. coproporphyrinogen-III:S-adenosyl-L-methionine oxidoreductase(decarboxylating) (MNXR1273_i), EC 1.3.99.22
   2 CO(2) + 2 5'-deoxyadenosine + protoporphyrinogen(2-) + 2 L-methionine zwitterion <=> 2 S-adenosyl-L-methionine + coproporphyrinogen III(4-)  (intracellular)
   Genes: mll5815 or mll6408 or mlr4627 or mlr6390 or mlr6633 or mlr2722 or MetaCyc_GJ9L_3596_MONOMER or MetaCyc_GJ9L_4561_MONOMER or MetaCyc_GJ9L_5057_MONOMER or MetaCyc_GJ9L_5073_MONOMER or MetaCyc_GJ9L_5253_MONOMER
   KEGG R06895

14. S-adenosyl-L-methionine:uroporphyrin-III C-methyltransferase (MNXR32574_i), EC 2.1.1.107
   H(+) + 2 S-adenosyl-L-homocysteine + dihydrosirohydrochlorin <=> 2 S-adenosyl-L-methionine + uroporphyrinogen III(8-)  (intracellular)
   Genes: mll3232 or mlr1386
   KEGG R03194

15. S-adenosyl-L-methionine:cobalt-factor-II C20-methyltransferase (MNXR59918_i), EC 2.1.1.151
   H(+) + S-adenosyl-L-homocysteine + cobalt-factor III <=> S-adenosyl-L-methionine + cobalt-sirohydrochlorin  (intracellular)
   Genes: mlr1380
   KEGG R05808

16. R05809 (MNXR30917_i), EC 2.1.1.131
   S-adenosyl-L-homocysteine + cobalt-precorrin 4 <=> S-adenosyl-L-methionine + cobalt-precorrin 3  (intracellular)
   Genes: mlr1381
   KEGG R05809

17. cobalt-precorrin-4 methyltransferase (MNXR30918_i), EC 2.1.1.133
   H(+) + S-adenosyl-L-homocysteine + cobalt-precorrin 5 <=> S-adenosyl-L-methionine + cobalt-precorrin 4  (intracellular)
   Genes: mlr1385
   KEGG R05810

18. S-adenosyl-L-methionine:precorrin-4 C20-methyltransferase (MNXR32098_i), EC 2.1.1.130
   H(+) + precorrin-3A(7-) + S-adenosyl-L-homocysteine <=> S-adenosyl-L-methionine + dihydrosirohydrochlorin  (intracellular)
   Genes: mlr1380
   KEGG R03948

19. S-adenosyl-L-methionine:precorrin-3B C17-methyltransferase (MNXR4114_i), EC 2.1.1.131
   2 H(+) + precorrin-4(8-) + S-adenosyl-L-homocysteine <=> precorrin-3B(7-) + S-adenosyl-L-methionine  (intracellular)
   Genes: mlr1381
   KEGG R05180

20. S-adenosyl-L-methionine:precorrin-4 C11 methyltransferase (MNXR4113_i), EC 2.1.1.133
   H(+) + precorrin-5(8-) + S-adenosyl-L-homocysteine <=> precorrin-4(8-) + S-adenosyl-L-methionine  (intracellular)
   Genes: mlr1385 or MetaCyc_GJ9L_1104_MONOMER
   KEGG R05181

21. R05219 (MNXR4564_i), EC 2.1.1.152
   2 H(+) + precorrin-6A + S-adenosyl-L-homocysteine + acetate <=> precorrin-5(8-) + S-adenosyl-L-methionine + H2O  (intracellular)
   Genes: mlr1461
   KEGG R05219

22. S-Adenosyl-L-methionine:1-precorrin-6Y C5,15-methyltransferase (C-12-decarboxylating) (MNXR32100_i), EC 2.1.1.132
   2 H(+) + CO(2) + precorrin-8X(7-) + 2 S-adenosyl-L-homocysteine <=> 2 S-adenosyl-L-methionine + precorrin-6B  (intracellular)
   Genes: mlr1383 or MetaCyc_GJ9L_1102_MONOMER
   KEGG R05149

23. precorrin-3A,NADH:oxygen oxidoreductase (20-hydroxylating) (MNXR8364_i), EC 1.14.13.83
   H(+) + NADH(2-) + precorrin-3A(7-) + dioxygen <=> precorrin-3B(7-) + H2O + NAD(+)  (intracellular)
   Genes: mlr1378
   KEGG R05217

24. S-Adenosyl-L-methionine:uroporphyrin-III C-methyltransferase (MNXR32398_i), EC 1.3.1.76, 2.1.1.107
   H(+) + NADH(2-) + sirohydrochlorin <=> NAD(+) + dihydrosirohydrochlorin  (intracellular)
   Genes: mll3232
   KEGG R03947

25. Uroporphyrinogen-III carboxy-lyase (MNXR5288_i), EC 4.1.1.37
   4 H(+) + uroporphyrinogen III(8-) <=> 4 CO(2) + coproporphyrinogen III(4-)  (intracellular)
   Genes: mll4487 or MetaCyc_GJ9L_3493_MONOMER
   KEGG R03197

26. Uroporphyrinogen I carboxy-lyase (MNXR5289_i), EC 4.1.1.37
   4 H(+) + uroporphyrinogen I <=> 4 CO(2) + coproporphyrinogen I  (intracellular)
   Genes: mll4487 or MetaCyc_GJ9L_3493_MONOMER
   KEGG R04972

27. Hydroxymethylbilane hydro-lyase(cyclizing) (MNXR5287_i), EC 4.2.1.75
   H2O + uroporphyrinogen III(8-) <=> preuroporphyrinogen(8-)  (intracellular)
   Genes: mll4221
   KEGG R03165

28. porphobilinogen:(4-[2-carboxyethyl]-3-[carboxymethyl]pyrrol-2-yl)methyltransferase (hydrolysing) (MNXR2980_i), EC 2.5.1.61, 4.2.1.24, 4.3.1.8
   H2O + 4 porphobilinogen(1-) <=> 4 NH4(+) + preuroporphyrinogen(8-)  (intracellular)
   Genes: mll4223
   KEGG R00084

29. protoporphyrinogen IX:menaquinone oxidoreductase (MNXR61165_i), EC 1.3.5.3
   Protoporphyrin + 3 Menaquinol <=> protoporphyrinogen(2-) + 3 Menaquinone  (intracellular)
   Genes: mlr4722
   KEGG R09489

30. protoporphyrinogen-IX:oxygen oxidoreductase (MNXR56673_i), EC 1.3.3.4
   3 hydrogen peroxide + Protoporphyrin <=> protoporphyrinogen(2-) + 3 dioxygen  (intracellular)
   Genes: mlr4722 or MetaCyc_GJ9L_2675_MONOMER or MetaCyc_GJ9L_3672_MONOMER
   KEGG R03222

31. magnesium-protoporphyrin-IX 13-monomethyl ester,NADPH:oxygen oxidoreductase (hydroxylating) (MNXR37661_i), EC 1.14.13.81
   2 H2O + NADP(+) + divinyl protochlorophyllide a <=> H(+) + dioxygen + NADPH + 131-oxo-magnesium-protoporphyrin IX 13-monomethyl ester  (intracellular)
   Genes: mll4828
   KEGG R06267

32. L-glutamate:tRNA(Glu) ligase (AMP-forming) (MNXR48752_i), EC 6.1.1.17, 6.1.1.24
   ATP + L-glutamate + tRNA(Glu) <=> diphosphate(3-) + AMP + L-glutamyl-tRNA(Glu)  (intracellular)
   Genes: mll0813 or mlr0628 or MetaCyc_GJ9L_509_MONOMER or MetaCyc_GJ9L_649_MONOMER
   KEGG R05578

33. protoheme IX farnesyltransferase (MNXR55622_i), EC 2.5.1.-
   H2O + heme b + Farnesyl diphosphate <=> diphosphate(3-) + ferroheme o  (intracellular)
   Genes: mll1047 or mlr7493 or MetaCyc_GJ9L_840_MONOMER or MetaCyc_GJ9L_5948_MONOMER
   KEGG R07411

34. R07412 (MNXR2936_i)
   ferroheme o <=> heme a  (intracellular)
   Genes: mlr8450
   KEGG R07412

35. R05222 (MNXR356_i), EC 2.7.7.62
   H(+) + GTP + adenosylcobinamide phosphate(1-) <=> diphosphate(3-) + adenosylcobinamide-GDP  (intracellular)
   Genes: mll1308 or MetaCyc_GJ9L_1044_MONOMER
   KEGG R05222

36. R05223 (MNXR496_i), EC 2.7.8.26
   H(+) + GMP(3-) + adenosylcobalamin <=> adenosylcobinamide-GDP + alpha-ribazole  (intracellular)
   Genes: mlr1388 or MetaCyc_GJ9L_1107_MONOMER or MetaCyc_GJ9L_2783_MONOMER
   KEGG R05223

37. R04594 (MNXR4671_i), EC 3.1.3.73
   alpha-ribazole + phosphate <=> alpha-ribazole 5'-phosphate(2-) + H2O  (intracellular)
   KEGG R04594

38. Nicotinate-nucleotide:dimethylbenzimidazole phospho-D-ribosyltransferase (MNXR3837_i), EC 2.4.2.21
   H(+) + alpha-ribazole 5'-phosphate(2-) + nicotinate <=> 5,6-dimethylbenzimidazole + nicotinate beta-D-ribonucleotide  (intracellular)
   Genes: mll0563 or mlr1389 or MetaCyc_GJ9L_1108_MONOMER or MetaCyc_GJ9L_2781_MONOMER or MetaCyc_GJ9L_451_MONOMER
   KEGG R04148

39. protoheme ferro-lyase (protoporphyrin-forming) (MNXR55401_i), EC 4.99.1.1
   2 H(+) + heme b <=> Fe(2+) + Protoporphyrin  (intracellular)
   Genes: mlr3019 or MetaCyc_GJ9L_2344_MONOMER
   KEGG R00310

40. S-Adenosyl-L-methionine:uroporphyrin-III C-methyltransferase (MNXR55914_i), EC 4.99.1.4
   H(+) + 2 H(+) + siroheme <=> Fe(2+) + sirohydrochlorin  (intracellular)
   Genes: mll3232 or MetaCyc_GJ9L_2511_MONOMER
   KEGG R02864

41. Precorrin 8X 11,12-methylmutase (MNXR32101_i), EC 5.4.1.2
   H(+) + precorrin-8X(7-) <=> hydrogenobyrinate  (intracellular)
   Genes: mlr1379 or MetaCyc_GJ9L_1098_MONOMER
   KEGG R05177

42. R05224 (MNXR36169_i), EC 6.3.5.9
   2 H2O + 2 ATP + 2 L-glutamine zwitterion + hydrogenobyrinate <=> 2 H(+) + 2 ADP + 2 L-glutamate + 2 phosphate + hydrogenobyrinate a,c-diamide  (intracellular)
   Genes: mlr1387 or MetaCyc_GJ9L_1106_MONOMER
   KEGG R05224

43. cobyrinate:L-glutamine amido-ligase (ADP-forming) (MNXR36227_i), EC 6.3.5.11
   2 H(+) + 2 ADP + 2 L-glutamate + 2 phosphate + cob(II)yrinic acid a,c diamide(4-) <=> cob(II)yrinate(6-) + 2 H2O + 2 ATP + 2 L-glutamine zwitterion  (intracellular)
   Genes: mlr1387
   KEGG R05815

44. R05814 (MNXR55166_i), EC 5.4.1.2
   cob(II)yrinate(6-) <=> cobalt-precorrin-8X  (intracellular)
   Genes: mlr1379
   KEGG R05814

45. R05225 (MNXR36170_i), EC 6.3.5.10
   4 H(+) + 4 ADP + adenosylcobyrate + 4 L-glutamate + 4 phosphate <=> adenosylcob(III)yrinate a,c-diamide + 4 H2O + 4 ATP + 4 L-glutamine zwitterion  (intracellular)
   Genes: mll1198 or MetaCyc_GJ9L_962_MONOMER
   KEGG R05225

46. ATP:cob(I)yrinic acid-a,c-diamide Cobeta-adenosyltransferase (MNXR55175_i), EC 2.5.1.17
   H(+) + ATP + Cob(I)yrinate a,c diamide <=> adenosylcob(III)yrinate a,c-diamide + triphosphate(4-)  (intracellular)
   Genes: mll1306
   KEGG R05220

47. ATP:cobinamide Cobeta-adenosyltransferase (MNXR1053_i), EC 2.5.1.17
   H(+) + cob(I)inamide + ATP <=> triphosphate(4-) + adenosylcobinamide  (intracellular)
   Genes: mll1306 or MetaCyc_GJ9L_1043_MONOMER
   KEGG R07268

48. R05221 (MNXR495_i), EC 2.7.1.156
   H(+) + ADP + adenosylcobinamide phosphate(1-) <=> ATP + adenosylcobinamide  (intracellular)
   Genes: mll1308 or MetaCyc_GJ9L_1044_MONOMER
   KEGG R05221

49. R06558 (MNXR60183_i), EC 2.7.1.156
   H(+) + GTP + adenosylcobinamide <=> H(+) + GDP(2-) + adenosylcobinamide phosphate(1-)  (intracellular)
   Genes: mll1308
   KEGG R06558

50. adenosylcobyric acid:(R)-1-aminopropan-2-yl phosphate ligase (MNXR469_i), EC 6.3.1.10
   H(+) + ADP + adenosylcobinamide phosphate(1-) + phosphate <=> (R)-1-ammoniopropan-2-yl phosphate(1-) + ATP + adenosylcobyrate  (intracellular)
   Genes: mll1303 or mlr1304
   KEGG R06529

51. adenosylcobyric acid:(R)-1-aminopropan-2-ol ligase (ADP-forming) (MNXR468_i), EC 6.3.1.10
   H(+) + adenosylcobinamide + ADP + phosphate <=> (2R)-2-hydroxypropylammonium + ATP + adenosylcobyrate  (intracellular)
   Genes: mll1303 or mlr1304
   KEGG R07302

52. adenosylcobinamide amidohydrolase (MNXR494_i), EC 3.5.1.90
   H2O + adenosylcobinamide <=> (2R)-2-hydroxypropylammonium + adenosylcobyrate  (intracellular)
   Genes: mll1303 or mlr1304
   KEGG R05226

53. ATP:cob(I)alamin Co-beta-adenosyltransferase (MNXR39725_i), EC 2.5.1.17
   H(+) + ATP + cob(I)alamin <=> triphosphate(4-) + adenosylcobalamin  (intracellular)
   Genes: MetaCyc_GJ9L_1043_MONOMER
   KEGG R01492

54. hydrogenobyrinic-acid-a,c-diamide:cobalt cobalt-ligase (ADP-forming) (MNXR55153_i), EC 6.6.1.2
   H2O + ATP + Co(2+) + hydrogenobyrinate a,c-diamide <=> 3 H(+) + ADP + phosphate + cob(II)yrinic acid a,c diamide(4-)  (intracellular)
   Genes: mll3561 or mll3563 or mlr1377 or MetaCyc_GJ9L_1096_MONOMER
   KEGG R05227

55. cob(II)yrinic acid-a,c-diamide:FMN oxidoreductase (MNXR59809_i), EC 1.16.8.1
   2 H(+) + flavin mononucleotide + 2 Cob(I)yrinate a,c diamide <=> FMNH2 + 2 cob(II)yrinic acid a,c diamide(4-)  (intracellular)
   Genes: mlr0087
   KEGG R05218

56. cobalt-precorrin 5A acylhydrolase (MNXR60510_i), EC 3.7.1.12
   H(+) + acetaldehyde + Cobalt-precorrin 5B <=> 2 H(+) + H2O + cobalt-precorrin 5  (intracellular)
   Genes: mlr1384
   KEGG R07772

Genes: mll5695, mll6600, mll5815, mll6408, mlr4627, mlr6390, mlr6633, mlr2722, MetaCyc_GJ9L_3596_MONOMER, MetaCyc_GJ9L_4561_MONOMER, MetaCyc_GJ9L_5057_MONOMER, MetaCyc_GJ9L_5073_MONOMER, MetaCyc_GJ9L_5253_MONOMER, mll4828, MetaCyc_GJ9L_2121_MONOMER, mll1047, mlr7493, MetaCyc_GJ9L_840_MONOMER, MetaCyc_GJ9L_5948_MONOMER, mlr3019, MetaCyc_GJ9L_2344_MONOMER, mll4487, MetaCyc_GJ9L_3493_MONOMER, mll4221, mll3232, mlr1386, mll4223, mll8390, MetaCyc_GJ9L_6650_MONOMER, mll5149, MetaCyc_GJ9L_4009_MONOMER, mll0813, mlr0628, MetaCyc_GJ9L_509_MONOMER, MetaCyc_GJ9L_649_MONOMER, MetaCyc_GJ9L_2511_MONOMER, mlr1380, mlr1381, mlr1385, mll1382, mlr1378, MetaCyc_GJ9L_1104_MONOMER, mlr1461, mlr1379, MetaCyc_GJ9L_1098_MONOMER, mlr1387, MetaCyc_GJ9L_1106_MONOMER, mll3561, mll3563, mlr1377, MetaCyc_GJ9L_1096_MONOMER, mlr0087, mll1306, mll1198, MetaCyc_GJ9L_962_MONOMER, MetaCyc_GJ9L_1043_MONOMER, mll1308, MetaCyc_GJ9L_1044_MONOMER, mlr1388, MetaCyc_GJ9L_1107_MONOMER, MetaCyc_GJ9L_2783_MONOMER, mll0563, mlr1389, MetaCyc_GJ9L_1108_MONOMER, MetaCyc_GJ9L_2781_MONOMER, MetaCyc_GJ9L_451_MONOMER, mlr8450, mll1303, mlr1304, mlr1383, MetaCyc_GJ9L_1102_MONOMER, mlr1384, mlr4722, MetaCyc_GJ9L_2675_MONOMER, MetaCyc_GJ9L_3672_MONOMER